One subsystem of Lactobacillus plantarum strain DSM 20246 (Tjmoutinho/Lactobacillus), a genome-scale metabolic model of Lactiplantibacillus plantarum: 4 reactions and 7 genes.
The model file names no subsystems; reactions are grouped by the subsystem or pathway that their identifiers have in BiGG, VMH, KEGG or MetaCyc, so a group may be only a fragment of its pathway.

1. Sedoheptulose 1,7-bisphosphate D-glyceraldehyde-3-phosphate-lyase, EC 4.1.2.-, 4.1.2.13
   Sedoheptulose 1,7-bisphosphate ⇌ Glycerone-phosphate + D-Erythrose4-phosphate  (cytosol)
   Genes: 1590_._346_._peg_._2491

2. D-Fructose 6-phosphate:D-glyceraldehyde-3-phosphate glycolaldehyde transferase, EC 2.2.1.1
   D-fructose-6-phosphate + Glyceraldehyde3-phosphate ⇌ D-Xylulose5-phosphate + D-Erythrose4-phosphate  (cytosol)
   Genes: 1590_._346_._peg_._1523 or 1590_._346_._peg_._1990 or 1590_._346_._peg_._2705

3. Sedoheptulose 1,7-bisphosphate 1-phosphohydrolase, EC 3.1.3.11, 3.1.3.37
   H2O + Sedoheptulose 1,7-bisphosphate → Phosphate + Sedoheptulose7-phosphate  (cytosol)
   Genes: 1590_._346_._peg_._2268

4. D-fructose-6-phosphate D-erythrose-4-phosphate-lyase (adding phosphate; acetyl-phosphate-forming), EC 4.1.2.22
   Phosphate + D-fructose-6-phosphate → H2O + Acetylphosphate + D-Erythrose4-phosphate  (cytosol)
   Genes: 1590_._346_._peg_._2717 or 1590_._346_._peg_._2769

Subsystem: Carbon fixation in photosynthetic organisms